One subsystem of 574093.3 (emmamglass/PATHGENN), a genome-scale metabolic model of Streptococcus pneumoniae AP200: 4 reactions and 6 genes.
The model file names no subsystems; reactions are grouped by the subsystem or pathway that their identifiers have in BiGG, VMH, KEGG or MetaCyc, so a group may be only a fragment of its pathway.
Identifiers like snb:SP670_2296 are KEGG genes, often of other species, which seem to stand in for this genome's matching genes.

reaction | equation | compartment | EC | gene rule | PMID
ATP:carbamate phosphotransferase | Carbamate + ATP <=> ADP + Carbamoylphosphate | cytosol | 2.7.2.2 | snb:SP670_2296 or spn:SP_1276 or spn:SP_1275 or haxi:HAALTHF_04080n | -
ethylnitronate:oxygen 2-oxidoreductase (nitrite-forming) | Ethylnitronate + O2 + H+ + FMNH2 <=> Nitrite + H2O + FMN + Acetaldehyde | cytosol | 1.13.12.16 | amij:EQM06_11510 | -
ammonium-hydroxide:NADP+ oxidoreductase | 3 NADH + 4 H+ + Nitrite => NH4OH + H2O + 3 NAD | cytosol | 1.7.1.4 | hpk:Hprae_0884 | -
Ammonia:ferredoxin oxidoreductase | 2 H2O + NH3 + 6 Oxidizedferredoxin <=> 7 H+ + Nitrite + 6 Reducedferredoxin | cytosol | 1.7.7.1 | - | -

Subsystem: Nitrogen metabolism